iCTH665 (maranasgroup/iCTH669): Fatty acid biosynthesis
Organism: an organism or community that the file does not name
6 reactions and 10 genes.
The model file names no subsystems; reactions are grouped by the subsystem or pathway that their identifiers have in BiGG, VMH, KEGG or MetaCyc, so a group may be only a fragment of its pathway.

- R 3 Hydroxybutanoyl acyl carrier protein c <=> But 2 enoyl acyl carrier protein c + H2O_c in the cytosol. 3-hydroxyacyl-[acyl-carrier-protein] dehydratase (n-C4:0) (EC 2.3.1.-, 2.3.1.85, 2.3.1.86, 4.2.1.58, 4.2.1.59), encoded by GenBank_beta__hydroxyacyl__acyl__carrier__protein_dehydratase_FabZ_Clo1313_0213.
- H2O_c + hexadecanoyl acp c => acyl carrier protein (ACP) + H plus c + Palmitate_c in the cytosol. hexadecanoyl-[acyl-carrier protein] hydrolase (EC 2.3.1.85, 3.1.2.14), no gene assigned.
- hexadecanoyl acp c + NAD_c <=> H plus c + NADH_c + 2E Hexadecenoyl acp c in the cytosol. Hexadecanoyl-[acyl-carrier protein]:malonyl-CoA C-acyltransferase(decarboxylating, oxoacyl- and enoyl-reducing) (EC 1.3.1.9, 2.3.1.86), encoded by GenBank_short__chain_dehydrogenase/reductase_SDR_Clo1313_0720.
- H plus c + hexadecanoyl acp c + Malonyl acyl carrierprotein c => 3 Oxostearoyl acp c + acyl carrier protein (ACP) + CO2_c in the cytosol. fatty acid synthase (EC 2.3.1.41, 2.3.1.179, 2.3.1.-), encoded by GenBank_3__oxoacyl__acyl__carrier__protein_synthase_2_Clo1313_1285 or GenBank_Beta__ketoacyl_synthase_Clo1313_2097 or GenBank_3__oxoacyl__acyl__carrier__protein_synthase_III_Clo1313_1281 or GenBank_Beta__ketoacyl__acyl__carrier__protein_synthase_I_Clo1313_2100 or GenBank_Beta__ketoacyl__acyl__carrier__protein_synthase_I_Clo1313_2102.
- 3 Oxostearoyl acp c + H plus c + NADPH_c <=> R 3 Hydroxyoctadecanoyl acyl carrierprotein c + NADP_c in the cytosol. 3-oxoacyl-[acyl-carrier protein] reductase (EC 1.1.1.100), encoded by GenBank_3__oxoacyl__acyl__carrier__protein_reductase_Clo1313_1283 or GenBank_short__chain_dehydrogenase/reductase_SDR_Clo1313_2272.
- H plus c + NADH_c + trans octadec 2 enoyl acyl carrier protein c <=> NAD_c + Stearoyl acyl carrier protein c in the cytosol. fatty acid synthase octadecanoylACP (EC 1.3.1.-), encoded by GenBank_TIM__barrel_protein,_nifR3_family_Clo1313_0275.